Fatty acid synthesis in Leuconostoc lactis KACC 91922
Subsystem of AGORA 1.03 Leuconostoc lactis KACC 91922, a genome-scale metabolic model of Leuconostoc lactis KACC 91922. It holds 92 reactions and 5 genes.

- 10-methyl-undecanoyl-ACP + H+ + Malonyl-[acyl-carrier protein] => 12-methyl-3-oxo-tridecanoyl-ACP + acyl carrier protein + CO2 in the cytosol. 10-methyl-undecanoyl-ACPmalonyl-[acyl-carrier-protein] C-acyltransferase (decarboxylating), encoded by (g.241841.CDS.1549 or g.241841.CDS.1136) and g.241841.CDS.1616.
- 12-methyl-3-oxo-tridecanoyl-ACP + H+ + NADPH <=> 12-methyl-3-hydroxy-tridecanoyl-ACP + NADP+ in the cytosol. 12-methyl-3-oxo-tridecanoyl-ACPNADP+ oxidoreductase, encoded by g.241841.CDS.1530 or g.241841.CDS.590.
- acyl carrier protein + ATP + octadecanoate (n-C18:0) => AMP + Octadecanoyl-ACP (n-C18:0ACP) + Diphosphate in the cytosol. acyl-[acyl-carrier-protein] synthetase  (n-C18:0) (EC 6.2.1.20), no gene assigned.
- acyl carrier protein + ATP + laurate => AMP + Dodecanoyl-ACP (n-C12:0ACP) + Diphosphate in the cytosol. acyl-[acyl-carrier-protein] synthetase  (n-C12:0) (EC 6.2.1.), no gene assigned.
- Dodecanoyl-ACP (n-C12:0ACP) + H+ + Malonyl-[acyl-carrier protein] => 3-Oxotetradecanoyl-[acyl-carrier protein] + acyl carrier protein + CO2 in the cytosol. 3-oxoacyl-[acyl-carrier-protein] synthase (n-C14:0) (EC 2.3.1.86), encoded by (g.241841.CDS.1136 or g.241841.CDS.1549) and g.241841.CDS.1616.
- 3-Oxotetradecanoyl-[acyl-carrier protein] + H+ + NADPH <=> (R)-3-Hydroxytetradecanoyl-[acyl-carrier protein] + NADP+ in the cytosol. 3-oxoacyl-[acyl-carrier-protein] reductase (n-C14:0) (EC 1.1.1.100, 2.3.1.-, 2.3.1.85), encoded by g.241841.CDS.1530 or g.241841.CDS.590.
- 12-methyl-tridecanoyl-ACP + H+ + Malonyl-[acyl-carrier protein] => 14-methyl-3-oxo-pentadecanoyl-ACP + acyl carrier protein + CO2 in the cytosol. 12-methyl-tridecanoyl-ACPmalonyl-[acyl-carrier-protein] C-acyltransferase (decarboxylating), encoded by g.241841.CDS.1616 and (g.241841.CDS.1549 or g.241841.CDS.1136).
- 14-methyl-3-oxo-pentadecanoyl-ACP + H+ + NADPH <=> 14-methyl-3-hydroxy-pentadecanoyl-ACP + NADP+ in the cytosol. 14-methyl-3-oxo-pentadecanoyl-ACPNADP+ oxidoreductase, encoded by g.241841.CDS.590 or g.241841.CDS.1530.
- 2-methylpropionyl-ACP,isobutyryl-ACP + H+ + Malonyl-[acyl-carrier protein] => 4-methyl-3-oxo-pentanoyl-ACP + acyl carrier protein + CO2 in the cytosol. 2-methylpropionyl-ACPmalonyl-[acyl-carrier-protein] C-acyltransferase (decarboxylating), encoded by (g.241841.CDS.1136 or g.241841.CDS.1549) and g.241841.CDS.1616.
- 4-methyl-3-oxo-pentanoyl-ACP + H+ + NADPH <=> 4-methyl-3-hydroxy-pentanoyl-ACP + NADP+ in the cytosol. 4-methyl-3-oxo-pentanoyl-ACPNADP+ oxidoreductase, encoded by g.241841.CDS.590 or g.241841.CDS.1530.
- 3-methylbutanoyl-ACP,isovaleryl-ACP + H+ + Malonyl-[acyl-carrier protein] => 5-methyl-3-oxo-hexanoyl-ACP + acyl carrier protein + CO2 in the cytosol. 3-methylbutanoyl-ACPmalonyl-[acyl-carrier-protein] C-acyltransferase (decarboxylating), encoded by g.241841.CDS.1616 and (g.241841.CDS.1549 or g.241841.CDS.1136).
- 5-methyl-3-oxo-hexanoyl-ACP + H+ + NADPH <=> 5-methyl-3-hydroxy-hexanoyl-ACP + NADP+ in the cytosol. 5-methyl-3-oxo-hexanoyl-ACPNADP+ oxidoreductase, encoded by g.241841.CDS.590 or g.241841.CDS.1530.
- 5-methyl-3-hydroxy-hexanoyl-ACP => 5-methyl-trans-hex-2-enoyl-ACP + H2O in the cytosol. 5-methyl-3-hydroxy-hexanoyl-ACP hydro-lyase, encoded by unknown gene.
- 5-methyl-trans-hex-2-enoyl-ACP + H+ + NADPH => 5-methyl-hexanoyl-ACP + NADP+ in the cytosol. 5mthex2eACP[c][e]:nad[c]P+ oxidoreductase (A-specific), encoded by unknown gene.
- 5-methyl-hexanoyl-ACP + H+ + Malonyl-[acyl-carrier protein] => 7-methyl-3-oxo-octanoyl-ACP + acyl carrier protein + CO2 in the cytosol. 5-methyl-hexanoyl-ACPmalonyl-[acyl-carrier-protein] C-acyltransferase (decarboxylating), encoded by (g.241841.CDS.1549 or g.241841.CDS.1136) and g.241841.CDS.1616.
- 7-methyl-3-oxo-octanoyl-ACP + H+ + NADPH <=> 7-methyl-3-hydroxy-octanoyl-ACP + NADP+ in the cytosol. 7-methyl-3-oxo-octanoyl-ACPNADP+ oxidoreductase, encoded by g.241841.CDS.1530 or g.241841.CDS.590.
- 7-methyl-3-hydroxy-octanoyl-ACP => 7-methyl-trans-oct-2-enoyl-ACP + H2O in the cytosol. 7-methyl-3-hydroxy-octanoyl-ACP hydro-lyase, encoded by unknown gene.
- 7-methyl-trans-oct-2-enoyl-ACP + H+ + NADPH => 7-methyl-octanoyl-ACP + NADP+ in the cytosol. 7mtoct2eACP[c][e]:nad[c]P+ oxidoreductase (A-specific), encoded by unknown gene.
- 7-methyl-octanoyl-ACP + H+ + Malonyl-[acyl-carrier protein] => 9-methyl-3-oxo-decanoyl-ACP + acyl carrier protein + CO2 in the cytosol. 7-methyl-octanoyl-ACPmalonyl-[acyl-carrier-protein] C-acyltransferase (decarboxylating), encoded by (g.241841.CDS.1136 or g.241841.CDS.1549) and g.241841.CDS.1616.
- 9-methyl-3-oxo-decanoyl-ACP + H+ + NADPH <=> 9-methyl-3-hydroxy-decanoyl-ACP + NADP+ in the cytosol. 9-methyl-3-oxo-decanoyl-ACPNADP+ oxidoreductase, encoded by g.241841.CDS.1530 or g.241841.CDS.590.
- 9-methyl-3-hydroxy-decanoyl-ACP => 9-methyl-trans-dec-2-enoyl-ACP + H2O in the cytosol. 9-methyl-3-hydroxy-decanoyl-ACP hydro-lyase, encoded by unknown gene.
- 9-methyl-trans-dec-2-enoyl-ACP + H+ + NADH => 9-methyl-decanoyl-ACP + NAD+ in the cytosol. 9-methyl-trans-dec-2-enoyl-ACPNAD+ oxidoreductase (A-specific), encoded by unknown gene.
- 9-methyl-decanoyl-ACP + H+ + Malonyl-[acyl-carrier protein] => 11-methyl-3-oxo-dodecanoyl-ACP + acyl carrier protein + CO2 in the cytosol. 9-methyl-decanoyl-ACPmalonyl-[acyl-carrier-protein] C-acyltransferase (decarboxylating), encoded by g.241841.CDS.1616 and (g.241841.CDS.1136 or g.241841.CDS.1549).
- 11-methyl-3-oxo-dodecanoyl-ACP + H+ + NADPH <=> 11-methyl-3-hydroxy-dodecanoyl-ACP + NADP+ in the cytosol. 11-methyl-3-oxo-dodecanoyl-ACPNADP+ oxidoreductase, encoded by g.241841.CDS.1530 or g.241841.CDS.590.
- 11-methyl-3-hydroxy-dodecanoyl-ACP => 11-methyl-trans-dodec-2-enoyl-ACP + H2O in the cytosol. 11-methyl-3-hydroxy-dodecanoyl-ACP hydro-lyase, encoded by unknown gene.
- 11-methyl-trans-dodec-2-enoyl-ACP + H+ + NADPH => 11-methyl-dodecanoyl-ACP + NADP+ in the cytosol. 11mtddec2eACP[c][e]:nad[c]P+ oxidoreductase (A-specific), encoded by unknown gene.
- 11-methyl-dodecanoyl-ACP + H+ + Malonyl-[acyl-carrier protein] => 13-methyl-3-oxo-tetra-decanoyl-ACP + acyl carrier protein + CO2 in the cytosol. 11-methyl-dodecanoyl-ACPmalonyl-[acyl-carrier-protein] C-acyltransferase (decarboxylating), encoded by (g.241841.CDS.1136 or g.241841.CDS.1549) and g.241841.CDS.1616.
- 13-methyl-3-oxo-tetra-decanoyl-ACP + H+ + NADPH <=> 13-methyl-3-hydroxy-tetra-decanoyl-ACP + NADP+ in the cytosol. 13-methyl-3-oxo-tetra-decanoyl-ACPNADP+ oxidoreductase, encoded by g.241841.CDS.590 or g.241841.CDS.1530.
- 13-methyl-3-hydroxy-tetra-decanoyl-ACP => 13-methyl-trans-tetra-dec-2-enoyl-ACP + H2O in the cytosol. 13-methyl-3-hydroxy-tetra-decanoyl-ACP hydro-lyase, encoded by unknown gene.
- 13-methyl-trans-tetra-dec-2-enoyl-ACP + H+ + NADPH => 13-methyl-tetra-decanoyl-ACP + NADP+ in the cytosol. 13mtmrs2eACP[c][e]:nad[c]P+ oxidoreductase (A-specific), encoded by unknown gene.
- 13-methyl-tetra-decanoyl-ACP + H+ + Malonyl-[acyl-carrier protein] => 15-methyl-3-oxo-hexa-decanoyl-ACP + acyl carrier protein + CO2 in the cytosol. 13-methyl-tetra-decanoyl-ACPmalonyl-[acyl-carrier-protein] C-acyltransferase (decarboxylating), encoded by (g.241841.CDS.1549 or g.241841.CDS.1136) and g.241841.CDS.1616.
- 15-methyl-3-oxo-hexa-decanoyl-ACP + H+ + NADPH <=> 15-methyl-3-hydroxy-hexa-decanoyl-ACP + NADP+ in the cytosol. 15-methyl-3-oxo-hexa-decanoyl-ACPNADP+ oxidoreductase, encoded by g.241841.CDS.1530 or g.241841.CDS.590.
- 15-methyl-3-hydroxy-hexa-decanoyl-ACP => 15-methyl-trans-hexa-dec-2-enoyl-ACP + H2O in the cytosol. 15-methyl-3-hydroxy-hexa-decanoyl-ACP hydro-lyase, encoded by unknown gene.
- 15-methyl-trans-hexa-dec-2-enoyl-ACP + H+ + NADPH => 15-methyl-hexa-decanoyl-ACP + NADP+ in the cytosol. 15mtpalm2eACP[c][e]:nad[c]P+ oxidoreductase (A-specific), encoded by unknown gene.
- 2-methylbutanoyl-ACP,2-methylbutyryl-ACP + H+ + Malonyl-[acyl-carrier protein] => 4-methyl-3-oxo-hexanoyl-ACP + acyl carrier protein + CO2 in the cytosol. 4-methyl-3-oxo-hexanoyl-ACPmalonyl-[acyl-carrier-protein] C-acyltransferase (decarboxylating), encoded by g.241841.CDS.1616 and (g.241841.CDS.1549 or g.241841.CDS.1136).
- 4-methyl-3-oxo-hexanoyl-ACP + H+ + NADPH <=> 4-methyl-3-hydroxy-hexanoyl-ACP + NADP+ in the cytosol. 4-methyl-3-oxo-hexanoyl-ACPNADP+ oxidoreductase, encoded by g.241841.CDS.1530 or g.241841.CDS.590.
- 4-methyl-3-hydroxy-hexanoyl-ACP => 4-methyl-trans-hex-2-enoyl-ACP + H2O in the cytosol. 4-methyl-3-hydroxy-hexanoyl-ACP hydro-lyase, encoded by unknown gene.
- 4-methyl-trans-hex-2-enoyl-ACP + H+ + NADPH => 4-methyl-hexanoyl-ACP + NADP+ in the cytosol. 4mthex2eACP[c][e]:nad[c]P+ oxidoreductase (A-specific), encoded by unknown gene.
- 4-methyl-hexanoyl-ACP + H+ + Malonyl-[acyl-carrier protein] => 6-methyl-3-oxo-octanoyl-ACP + acyl carrier protein + CO2 in the cytosol. 4-methyl-hexanoyl-ACPmalonyl-[acyl-carrier-protein] C-acyltransferase (decarboxylating), encoded by g.241841.CDS.1616 and (g.241841.CDS.1136 or g.241841.CDS.1549).
- 6-methyl-3-oxo-octanoyl-ACP + H+ + NADPH <=> 6-methyl-3-hydroxy-octanoyl-ACP + NADP+ in the cytosol. 6-methyl-3-oxo-octanoyl-ACPNADP+ oxidoreductase, encoded by g.241841.CDS.1530 or g.241841.CDS.590.
- 6-methyl-3-hydroxy-octanoyl-ACP => 6-methyl-trans-oct-2-enoyl-ACP + H2O in the cytosol. 6-methyl-3-hydroxy-octanoyl-ACP hydro-lyase, encoded by unknown gene.
- 6-methyl-trans-oct-2-enoyl-ACP + H+ + NADH => 6-methyl-octanoyl-ACP + NAD+ in the cytosol. 6-methyl-trans-oct-2-enoyl-ACPNAD+ oxidoreductase (A-specific), encoded by unknown gene.
- 6-methyl-octanoyl-ACP + H+ + Malonyl-[acyl-carrier protein] => 8-methyl-3-oxo-decanoyl-ACP + acyl carrier protein + CO2 in the cytosol. 6-methyl-octanoyl-ACPmalonyl-[acyl-carrier-protein] C-acyltransferase (decarboxylating), encoded by g.241841.CDS.1616 and (g.241841.CDS.1136 or g.241841.CDS.1549).
- 8-methyl-3-oxo-decanoyl-ACP + H+ + NADPH <=> 8-methyl-3-hydroxy-decanoyl-ACP + NADP+ in the cytosol. 8-methyl-3-oxo-decanoyl-ACPNADP+ oxidoreductase, encoded by g.241841.CDS.1530 or g.241841.CDS.590.
- 8-methyl-3-hydroxy-decanoyl-ACP => 8-methyl-trans-dec-2-enoyl-ACP + H2O in the cytosol. 8-methyl-3-hydroxy-decanoyl-ACP hydro-lyase, encoded by unknown gene.
- 8-methyl-trans-dec-2-enoyl-ACP + H+ + NADH => 8-methyl-decanoyl-ACP + NAD+ in the cytosol. 8-methyl-trans-dec-2-enoyl-ACPNAD+ oxidoreductase (A-specific), encoded by unknown gene.
- 8-methyl-decanoyl-ACP + H+ + Malonyl-[acyl-carrier protein] => 10-methyl-3-oxo-dodecanoyl-ACP + acyl carrier protein + CO2 in the cytosol. 8-methyl-decanoyl-ACPmalonyl-[acyl-carrier-protein] C-acyltransferase (decarboxylating), encoded by (g.241841.CDS.1136 or g.241841.CDS.1549) and g.241841.CDS.1616.
- 10-methyl-3-oxo-dodecanoyl-ACP + H+ + NADPH <=> 10-methyl-3-hydroxy-dodecanoyl-ACP + NADP+ in the cytosol. 10-methyl-3-oxo-dodecanoyl-ACPNADP+ oxidoreductase, encoded by g.241841.CDS.1530 or g.241841.CDS.590.
- 10-methyl-3-hydroxy-dodecanoyl-ACP => 10-methyl-trans-dodec-2-enoyl-ACP + H2O in the cytosol. 10-methyl-3-hydroxy-dodecanoyl-ACP hydro-lyase, encoded by unknown gene.
- 10-methyl-trans-dodec-2-enoyl-ACP + H+ + NADPH => 10-methyl-dodecanoyl-ACP + NADP+ in the cytosol. 10mtddec2eACP[c][e]:nad[c]P+ oxidoreductase (A-specific), encoded by unknown gene.
- 10-methyl-dodecanoyl-ACP + H+ + Malonyl-[acyl-carrier protein] => 12-methyl-3-oxo-tetra-decanoyl-ACP + acyl carrier protein + CO2 in the cytosol. 10-methyl-dodecanoyl-ACPmalonyl-[acyl-carrier-protein] C-acyltransferase (decarboxylating), encoded by (g.241841.CDS.1136 or g.241841.CDS.1549) and g.241841.CDS.1616.
- 12-methyl-3-oxo-tetra-decanoyl-ACP + H+ + NADPH <=> 12-methyl-3-hydroxy-tetra-decanoyl-ACP + NADP+ in the cytosol. 12-methyl-3-oxo-tetra-decanoyl-ACPNADP+ oxidoreductase, encoded by g.241841.CDS.590 or g.241841.CDS.1530.
- 12-methyl-3-hydroxy-tetra-decanoyl-ACP => 12-methyl-trans-tetra-dec-2-enoyl-ACP + H2O in the cytosol. 12-methyl-3-hydroxy-tetra-decanoyl-ACP hydro-lyase, encoded by unknown gene.
- 12-methyl-trans-tetra-dec-2-enoyl-ACP + H+ + NADPH => 12-methyl-tetra-decanoyl-ACP + NADP+ in the cytosol. 12mtmrs2eACP[c][e]:nad[c]P+ oxidoreductase (A-specific), encoded by unknown gene.
- 12-methyl-tetra-decanoyl-ACP + H+ + Malonyl-[acyl-carrier protein] => 14-methyl-3-oxo-hexa-decanoyl-ACP + acyl carrier protein + CO2 in the cytosol. 12-methyl-tetra-decanoyl-ACPmalonyl-[acyl-carrier-protein] C-acyltransferase (decarboxylating), encoded by g.241841.CDS.1616 and (g.241841.CDS.1549 or g.241841.CDS.1136).
- 14-methyl-3-oxo-hexa-decanoyl-ACP + H+ + NADPH <=> 14-methyl-3-hydroxy-hexa-decanoyl-ACP + NADP+ in the cytosol. 14-methyl-3-oxo-hexa-decanoyl-ACPNADP+ oxidoreductase, encoded by g.241841.CDS.590 or g.241841.CDS.1530.
- 14-methyl-3-hydroxy-hexa-decanoyl-ACP => 14-methyl-trans-hexa-dec-2-enoyl-ACP + H2O in the cytosol. 14-methyl-3-hydroxy-hexa-decanoyl-ACP hydro-lyase, encoded by unknown gene.
- 14-methyl-trans-hexa-dec-2-enoyl-ACP + H+ + NADPH => 14-methyl-hexa-decanoyl-ACP + NADP+ in the cytosol. 14mtpalm2eACP[c][e]:nad[c]P+ oxidoreductase (A-specific), encoded by unknown gene.
- 4-methyl-pentanoyl-ACP + H+ + Malonyl-[acyl-carrier protein] => 6-methyl-3-oxo-heptanoyl-ACP + acyl carrier protein + CO2 in the cytosol. 4-methyl-pentanoyl-ACPmalonyl-[acyl-carrier-protein] C-acyltransferase (decarboxylating), encoded by g.241841.CDS.1616 and (g.241841.CDS.1549 or g.241841.CDS.1136).
- 6-methyl-3-oxo-heptanoyl-ACP + H+ + NADPH <=> 6-methyl-3-hydroxy-heptanoyl-ACP + NADP+ in the cytosol. 6-methyl-3-oxo-heptanoyl-ACPNADP+ oxidoreductase, encoded by g.241841.CDS.1530 or g.241841.CDS.590.
- 6-methyl-heptanoyl-ACP + H+ + Malonyl-[acyl-carrier protein] => 8-methyl-3-oxo-nonanoyl-ACP + acyl carrier protein + CO2 in the cytosol. 6-methyl-heptanoyl-ACPmalonyl-[acyl-carrier-protein] C-acyltransferase (decarboxylating), encoded by g.241841.CDS.1616 and (g.241841.CDS.1136 or g.241841.CDS.1549).
- 8-methyl-3-oxo-nonanoyl-ACP + H+ + NADPH <=> 8-methyl-3-hydroxy-nonanoyl-ACP + NADP+ in the cytosol. 8-methyl-3-oxo-nonanoyl-ACPNADP+ oxidoreductase, encoded by g.241841.CDS.590 or g.241841.CDS.1530.
- 8-methyl-nonanoyl-ACP + H+ + Malonyl-[acyl-carrier protein] => 10-methyl-3-oxo-undecanoyl-ACP + acyl carrier protein + CO2 in the cytosol. 8-methyl-nonanoyl-ACPmalonyl-[acyl-carrier-protein] C-acyltransferase (decarboxylating), encoded by (g.241841.CDS.1136 or g.241841.CDS.1549) and g.241841.CDS.1616.
- 10-methyl-3-oxo-undecanoyl-ACP + H+ + NADPH <=> 10-methyl-3-hydroxy-undecanoyl-ACP + NADP+ in the cytosol. 10-methyl-3-oxo-undecanoyl-ACPNADP+ oxidoreductase, encoded by g.241841.CDS.1530 or g.241841.CDS.590.
- H+ + NADH + trans-Dec-2-enoyl-[acyl-carrier protein] => Decanoyl-ACP (n-C10:0ACP) + NAD+ in the cytosol. enoyl-[acyl-carrier-protein] reductase (NADH) (n-C10:0) (EC 2.3.1.-), no gene assigned.
- Decanoyl-ACP (n-C10:0ACP) + H+ + Malonyl-[acyl-carrier protein] => 3-Oxododecanoyl-[acyl-carrier protein] + acyl carrier protein + CO2 in the cytosol. 3-oxoacyl-[acyl-carrier-protein] synthase (n-C12:0) (EC 2.3.1.86), encoded by g.241841.CDS.1616 and (g.241841.CDS.1136 or g.241841.CDS.1549).
- 3-Oxododecanoyl-[acyl-carrier protein] + H+ + NADPH <=> (R)-3-Hydroxydodecanoyl-[acyl-carrier protein] + NADP+ in the cytosol. 3-oxoacyl-[acyl-carrier-protein] reductase (n-C12:0) (EC 1.1.1.100, 2.3.1.-, 2.3.1.85), encoded by g.241841.CDS.1530 or g.241841.CDS.590.
- H+ + NADH + trans-Dodec-2-enoyl-[acyl-carrier protein] => Dodecanoyl-ACP (n-C12:0ACP) + NAD+ in the cytosol. enoyl-[acyl-carrier-protein] reductase (NADH) (n-C12:0) (EC 2.3.1.-), no gene assigned.
- H+ + NADH + trans-3-cis-5-dodecenoyl-[acyl-carrier protein] => cis-dodec-5-enoyl-[acyl-carrier protein] (n-C12:1) + NAD+ in the cytosol. enoyl-[acyl-carrier-protein] reductase (NADH) (n-C12:1) (EC 1.3.1.9), no gene assigned.
- H+ + NADH + trans-Tetradec-2-enoyl-[acyl-carrier protein] => Myristoyl-ACP (n-C14:0ACP) + NAD+ in the cytosol. enoyl-[acyl-carrier-protein] reductase (NADH) (n-C14:0) (EC 2.3.1.-), no gene assigned.
- H+ + Malonyl-[acyl-carrier protein] + Myristoyl-ACP (n-C14:0ACP) => 3-Oxohexadecanoyl-[acyl-carrier protein] + acyl carrier protein + CO2 in the cytosol. 3-oxoacyl-[acyl-carrier-protein] synthase (n-C16:0) (EC 2.3.1.86), encoded by g.241841.CDS.1616 and (g.241841.CDS.1136 or g.241841.CDS.1549).
- 3-Oxohexadecanoyl-[acyl-carrier protein] + H+ + NADPH <=> R-3-hydroxypalmitoyl-[acyl-carrier protein] + NADP+ in the cytosol. 3-oxoacyl-[acyl-carrier-protein] reductase (n-C16:0) (EC 1.1.1.100, 2.3.1.-, 2.3.1.85), encoded by g.241841.CDS.1530 or g.241841.CDS.590.
- 2 H+ + Malonyl-[acyl-carrier protein] + Myristoyl-ACP (n-C14:0ACP) + NADPH => R-3-hydroxypalmitoyl-[acyl-carrier protein] + acyl carrier protein + CO2 + NADP+ in the cytosol. 3-hydroxy-palmetoyl-ACP synthesis, no gene assigned.
- H+ + NADH + trans-3-cis-7-myristoleoyl-[acyl-carrier protein] => NAD+ + cis-tetradec-7-enoyl-[acyl-carrier protein] (n-C14:1) in the cytosol. enoyl-[acyl-carrier-protein] reductase (NADH) (n-C14:1) (EC 1.3.1.9), no gene assigned.
- H+ + NADH + trans-Hexadec-2-enoyl-[acyl-carrier protein] => NAD+ + Palmitoyl-ACP (n-C16:0ACP) in the cytosol. enoyl-[acyl-carrier-protein] reductase (NADH) (n-C16:0) (EC 1.3.1.9), no gene assigned.
- H+ + Malonyl-[acyl-carrier protein] + Palmitoyl-ACP (n-C16:0ACP) => 3-Oxooctadecanoyl-[acyl-carrier protein] + acyl carrier protein + CO2 in the cytosol. 3-oxoacyl-[acyl-carrier-protein] synthase (n-C18:0) (EC 2.3.1.41), encoded by (g.241841.CDS.1136 or g.241841.CDS.1549) and g.241841.CDS.1616.
- 3-Oxooctadecanoyl-[acyl-carrier protein] + H+ + NADPH <=> (R)-3-Hydroxyoctadecanoyl-[acyl-carrier protein] + NADP+ in the cytosol. 3-oxoacyl-[acyl-carrier-protein] reductase (n-C18:0) (EC 1.1.1.100), encoded by g.241841.CDS.1530 or g.241841.CDS.590.
- H+ + NADH + trans-3-cis-9-palmitoleoyl-[acyl-carrier protein] => cis-hexadec-9-enoyl-[acyl-carrier protein] (n-C16:1) + NAD+ in the cytosol. enoyl-[acyl-carrier-protein] reductase (NADH) (n-C16:1) (EC 1.3.1.9), no gene assigned.
- H+ + NADH + trans-octadec-2-enoyl-[acyl-carrier protein] => NAD+ + Octadecanoyl-ACP (n-C18:0ACP) in the cytosol. enoyl-[acyl-carrier-protein] reductase (NADH) (n-C18:0) (EC 1.3.1.9), no gene assigned.
- H+ + NADH + trans-3-cis-11-vacceoyl-[acyl-carrier protein] => NAD+ + cis-octadec-11-enoyl-[acyl-carrier protein] (n-C18:1) in the cytosol. enoyl-[acyl-carrier-protein] reductase (NADH) (n-C18:1) (EC 1.3.1.9), no gene assigned.
- But-2-enoyl-[acyl-carrier protein] + H+ + NADH => Butyryl-ACP (n-C4:0ACP) + NAD+ in the cytosol. enoyl-[acyl-carrier-protein] reductase (NADH) (n-C4:0) (EC 2.3.1.-), no gene assigned.
- Butyryl-ACP (n-C4:0ACP) + H+ + Malonyl-[acyl-carrier protein] => 3-Oxohexanoyl-[acyl-carrier protein] + acyl carrier protein + CO2 in the cytosol. 3-oxoacyl-[acyl-carrier-protein] synthase (n-C6:0) (EC 2.3.1.86), encoded by (g.241841.CDS.1136 or g.241841.CDS.1549) and g.241841.CDS.1616.
- 3-Oxohexanoyl-[acyl-carrier protein] + H+ + NADPH <=> (R)-3-Hydroxyhexanoyl-[acyl-carrier protein] + NADP+ in the cytosol. 3-oxoacyl-[acyl-carrier-protein] reductase (n-C6:0) (EC 1.1.1.100, 2.3.1.-, 2.3.1.85), encoded by g.241841.CDS.1530 or g.241841.CDS.590.
- H+ + NADH + trans-Hex-2-enoyl-[acyl-carrier protein] => Hexanoyl-ACP (n-C6:0ACP) + NAD+ in the cytosol. enoyl-[acyl-carrier-protein] reductase (NADH) (n-C6:0) (EC 2.3.1.-), no gene assigned.
- H+ + Hexanoyl-ACP (n-C6:0ACP) + Malonyl-[acyl-carrier protein] => 3-Oxooctanoyl-[acyl-carrier protein] + acyl carrier protein + CO2 in the cytosol. 3-oxoacyl-[acyl-carrier-protein] synthase (n-C8:0) (EC 2.3.1.86), encoded by g.241841.CDS.1616 and (g.241841.CDS.1549 or g.241841.CDS.1136).
- 3-Oxooctanoyl-[acyl-carrier protein] + H+ + NADPH <=> (R)-3-Hydroxyoctanoyl-[acyl-carrier protein] + NADP+ in the cytosol. 3-oxoacyl-[acyl-carrier-protein] reductase (n-C8:0) (EC 1.1.1.100, 2.3.1.-, 2.3.1.85), encoded by g.241841.CDS.590 or g.241841.CDS.1530.
- H+ + NADH + trans-Oct-2-enoyl-[acyl-carrier protein] => NAD+ + Octanoyl-ACP (n-C8:0ACP) in the cytosol. enoyl-[acyl-carrier-protein] reductase (NADH) (n-C8:0) (EC 2.3.1.-), no gene assigned.
- H+ + Malonyl-[acyl-carrier protein] + Octanoyl-ACP (n-C8:0ACP) => 3-Oxodecanoyl-[acyl-carrier protein] + acyl carrier protein + CO2 in the cytosol. 3-oxoacyl-[acyl-carrier-protein] synthase (n-C10:0) (EC 2.3.1.86), encoded by (g.241841.CDS.1136 or g.241841.CDS.1549) and g.241841.CDS.1616.
- 3-Oxodecanoyl-[acyl-carrier protein] + H+ + NADPH <=> (R)-3-Hydroxydecanoyl-[acyl-carrier protein] + NADP+ in the cytosol. 3-oxoacyl-[acyl-carrier-protein] reductase (n-C10:0) (EC 1.1.1.100, 2.3.1.-, 2.3.1.85), encoded by g.241841.CDS.590 or g.241841.CDS.1530.
- Acetyl-ACP + H+ + Malonyl-[acyl-carrier protein] => acyl carrier protein + Acetoacetyl-ACP + CO2 in the cytosol. beta-ketoacyl-ACP synthase (EC 2.3.1.-, 2.3.1.179, 2.3.1.180), encoded by (g.241841.CDS.1136 or g.241841.CDS.1549) and g.241841.CDS.1616.
- Acetoacetyl-ACP + H+ + NADPH <=> (3R)-3-Hydroxyacyl-[acyl-carrier protein] + NADP+ in the cytosol. 3-oxoacyl-[acyl-carrier-protein] reductase (n-C4:0) (EC 1.1.1.100), encoded by g.241841.CDS.590 or g.241841.CDS.1530.
- Acetoacetyl-ACP + 23 H+ + 7 Malonyl-[acyl-carrier protein] + 16 NADPH => 7 acyl carrier protein + 7 CO2 + 8 H2O + 16 NADP+ + Octadecanoyl-ACP (n-C18:0ACP) in the cytosol. Fatty acid biosynthesis (n-C18:0), encoded by unknown gene.